Transport, Outer Membrane Porin in an organism or community that the file does not name
Subsystem of M_xanthus_model_V3_hdca_ttdca (BondonMickael/M_xanthus-E_coli-Predation), a genome-scale metabolic model of an organism or community that the file does not name. It holds 10 reactions and 6 genes.
The model file names no subsystems; reactions are grouped by the subsystem or pathway that their identifiers have in BiGG, VMH, KEGG or MetaCyc, so a group may be only a fragment of its pathway.

reaction | equation | compartment | EC | gene rule | PMID
rxn05616_c: magnesium transport in/out via permease (no H+) | Mg [cytosol] <-> Mg [extracellular space] | several | 1.A.35.-.- | (MXAN_7443 and MXAN_0378) or MXAN_3279 | -
rxn05206_c: Potassium uptake | K+ [cytosol] -> K+ [extracellular space] | several | 1.A.1.-.- | MXAN_0606 and MXAN_2799 | -
rxn09193_c: L-proline transport via diffusion (extracellular to periplasm) | L-Proline [cytosol] -> L-Proline [extracellular space] | several | - | MXAN_6841 | -
rxn08241_c: cobalt (Co+2) transport via diffusion (extracellular to periplasm) | Co2+ [cytosol] <-> Co2+ [extracellular space] | several | - | MXAN_3279 | -
rxn05730_c: Tetrathionate transport in via proton symport | H+ [extracellular space] + Tetrathionate [extracellular space] <-> H+ [cytosol] + Tetrathionate [cytosol] | several | - | - | -
rxn08032_c: acetaldehyde transport via diffusion (extracellular to periplasm) | Acetaldehyde [cytosol] -> Acetaldehyde [extracellular space] | several | - | - | - Closed in the default model.
rxn09008_c: nitric oxide transport via diffusion (extracellular to periplasm) | NO [cytosol] <-> NO [extracellular space] | several | - | - | -
rxn08691_c: hydrogen transport via diffusion (extracellular to periplasm) | H2 [cytosol] <-> H2 [extracellular space] | several | - | - | -
rxn08966_c: nitrious oxide transport via diffusion (extracellular to periplasm) | Nitrous oxide [cytosol] <-> Nitrous oxide [extracellular space] | several | - | - | -
rxn09330_c: thiosulfate transport via diffusion (extracellular to periplasm) | H2S2O3 [cytosol] <-> H2S2O3 [extracellular space] | several | - | - | -